TBepi3207 (joshamilton/Hamilton_acI_2017): Carotenoid biosynthesis
Organism: an organism or community that the file does not name
3 reactions and 1 gene.
The model file names no subsystems; reactions are grouped by the subsystem or pathway that their identifiers have in BiGG, VMH, KEGG or MetaCyc, so a group may be only a fragment of its pathway.

1. Geranylgeranyl-diphosphate:geranylgeranyl-diphosphate, EC 2.5.1.32, 2.5.1.99
   2 Geranylgeranyl diphosphate => Prephytoene diphosphate  (cytosol)
   Genes: TBepi3207_CDS_1232

2. prephytoene diphosphate:geranylgeranyl-diphosphate, EC 2.5.1.32
   Prephytoene diphosphate => Phytoene  (cytosol)
   Genes: TBepi3207_CDS_1232

3. prephytoene diphosphate:geranylgeranyl-diphosphate, EC 2.5.1.32
   Prephytoene diphosphate => 15-cis-Phytoene  (cytosol)
   Genes: TBepi3207_CDS_1232